AGORA2 Escherichia coli STEC 7v, a genome-scale metabolic model of Escherichia coli STEC 7v: subsystems with one or two reactions

Carbon fixation pathways in prokaryotes
1. 3-Hydroxypropionyl-CoA hydro-lyase (3HPCOAHL)
   3-hydroxypropanoyl-CoA(4-) <=> Water + acryloyl-CoA(4-)  (cytosol)
   Genes: ECSTEC7V_RS13995 or ECSTEC7V_RS22770

Benzoate degradation
1. 3-oxoadipyl-CoA thiolase (3OXCOAT), EC 2.3.1.174
   Coenzyme A + 3-Oxoadipyl-CoA => Acetyl-CoA + Succinyl-CoA  (cytosol)

Aminobenzoate degradation
1. 4-Nitrophenyl phosphate phosphohydrolase (4NTPPH2), EC 3.1.3.1, 3.1.3.2, 3.1.3.41
   4-nitrophenyl phosphate(2-) + Water => proton + hydrogenphosphate + 4-Hydroxynitrobenzene, p-Nitrophenol  (cytosol)
   Genes: ECSTEC7V_RS02360
2. Acylamide aminohydrolase (BZAMAH), EC 3.5.1.4
   Benzamide + Water => benzoate + Ammonium  (cytosol)
   Genes: ECSTEC7V_RS01465

Beta-alanine metabolism
1. Aminobutyraldehyde Dehydrogenase (ABUTD), EC 1.2.1.-, 1.2.1.19, 1.2.1.3
   4-Aminobutanal + Water + Nicotinamide adenine dinucleotide => 4-Aminobutanoate + 2 proton + Nicotinamide adenine dinucleotide - reduced  (cytosol)
   Genes: ECSTEC7V_RS07735
2. Aspartate 1-Decarboxylase (ASP1DC), EC 4.1.1.11, 4.1.1.15
   L-aspartate + proton => beta-alanine + Carbon dioxide  (cytosol)
   Genes: 754082.3.168.peg

Transport, extracellular
1. Benzamide diffusion extracellular to periplasm (BZAMtex)
   Benzamide [extracellular space] <=> Benzamide [periplasm]

Biosynthesis of siderophore group nonribosomal peptides
1. isochorismatase (ICHORT), EC 3.3.2.1
   Water + Isochorismate => 2,3-Dihydro-2,3-dihydroxybenzoate + Pyruvate  (cytosol)
   Genes: ECSTEC7V_RS03720
2. 2,3-dihydro-2,3-dihydroxybenzoate dehydrogenase (DHBD), EC 1.3.1.28
   2,3-Dihydro-2,3-dihydroxybenzoate + Nicotinamide adenine dinucleotide <=> 2,3-Dihydroxybenzoate + proton + Nicotinamide adenine dinucleotide - reduced  (cytosol)
   Genes: ECSTEC7V_RS03725

Nucleotide sugar metabolism
1. Glucose-1-Phosphate Thymidylyltransferase (G1PTT), EC 2.7.7.24
   dTTP + D-Glucose 1-phosphate + proton => dTDP-glucose(2-) + Diphosphate  (cytosol)
   Genes: ECSTEC7V_RS12245 or ECSTEC7V_RS22435
2. DTDPglucose 4, 6-Dehydratase (TDPGDH), EC 4.2.1.46
   dTDP-glucose(2-) => dTDP-4-dehydro-6-deoxy-alpha-D-glucose(2-) + Water  (cytosol)
   Genes: ECSTEC7V_RS12255 or ECSTEC7V_RS22430

Heparan sulfate degradation
1. B-galactosidase (Lactulose) (GALASE_LACTL)
   Water + Lactulose => D-Fructose + D-Galactose  (cytosol)
   Genes: 754082.3.430_12.peg

tRNA Charging
1. glutamyl-tRNA reductase (GLUTRR), EC 1.2.1.70
   L-Glutamyl-tRNA(Glu) + proton + Nicotinamide adenine dinucleotide phosphate - reduced => L-Glutamate 1-semialdehyde + Nicotinamide adenine dinucleotide phosphate + tRNA (Glu)  (cytosol)
   Genes: ECSTEC7V_RS06785
2. Glutamyl-tRNA synthetase (GLUTRS), EC 6.1.1.17
   ATP + L-glutamate + tRNA (Glu) => AMP + L-Glutamyl-tRNA(Glu) + Diphosphate  (cytosol)
   Genes: ECSTEC7V_RS14520

Miscellaneous
1. Carboxylic Acid Dissociation (H2CO3D), EC 4.2.1.1
   Carbon dioxide + Water <=> proton + Bicarbonate  (cytosol)
   Genes: ECSTEC7V_RS02145 or ECSTEC7V_RS00770

Squalene and cholesterol synthesis
1. Isopentenyl-Diphosphate D-Isomerase (IPDDI), EC 5.3.3.2
   Isopentenyl diphosphate <=> Dimethylallyl diphosphate  (cytosol)
   Genes: ECSTEC7V_RS17565

Oxidative phosphorylation
1. Inorganic Diphosphatase (PPA), EC 3.6.1.1
   Water + Diphosphate => proton + 2 hydrogenphosphate  (cytosol)
   Genes: ECSTEC7V_RS24855

Selenoamino acid metabolism
1. Selenophosphate Synthase (SELNPS), EC 2.7.9.3
   ATP + Water + Selenide => AMP + hydrogenphosphate + Selenophosphate  (cytosol)
   Genes: ECSTEC7V_RS10760

Naphthalene degradation
1. Acetyl-CoA:acetoacetyl-CoA transferase, alpha subunit (EC 2.8.3.8) (SNCOAT), EC 2.8.3.-
   Naphthyl-2-methyl-succinic acid + Succinyl-CoA <=> Naphthyl-2-methyl-succinyl-CoA + Succinate  (cytosol)
   Genes: (ECSTEC7V_RS13405 or ECSTEC7V_RS10405) and (ECSTEC7V_RS10405 or ECSTEC7V_RS13410)